Fatty acid biosynthesis in Limosilactobacillus fermentum
Subsystem of Lactobacillus fermentum strain RI-508 (Tjmoutinho/Lactobacillus), a genome-scale metabolic model of Limosilactobacillus fermentum. It holds 18 reactions and 4 genes.
The model file names no subsystems; reactions are grouped by the subsystem or pathway that their identifiers have in BiGG, VMH, KEGG or MetaCyc, so a group may be only a fragment of its pathway.

1. Dodecanoyl-[acyl-carrier protein]:malonyl-CoA C-acyltransferase(decarboxylating, oxoacyl- and enoyl-reducing) (rxn05324_c), EC 1.3.1.9, 2.3.1.86
   NADH + 2 H+ + (2E)-Dodecenoyl-[acp] => NAD + Dodecanoyl-ACP  (cytosol)
   Genes: 1613_._128_._peg_._124

2. dodecanoyl-[acyl-carrier-protein]:malonyl-[acyl-carrier-protein] C-acyltransferase (decarboxylating) (rxn05345_c), EC 2.3.1.179, 2.3.1.180, 2.3.1.41
   Dodecanoyl-ACP + Malonyl-acyl-carrierprotein- => CO2 + 3-oxotetradecanoyl-acp + ACP  (cytosol)
   Genes: 1613_._128_._peg_._114 and 1613_._128_._peg_._118

3. [Acyl-carrier-protein] acetyltransferase (rxn05458_c)
   CoA + H+ + hexadecanoyl-acp <=> Palmitoyl-CoA + ACP  (cytosol)
   Genes: 1613_._128_._peg_._116

4. Malonyl-CoA:[acyl-carrier-protein] S-malonyltransferase (rxn05465_c), EC 2.3.1.39, 2.3.1.85, 2.3.1.86
   H+ + Malonyl-CoA + ACP <=> CoA + Malonyl-acyl-carrierprotein-  (cytosol)
   Genes: 1613_._128_._peg_._116

5. butyryl-[acyl-carrier protein]:malonyl-[acyl-carrier-protein] C-acyltransferase (decarboxylating) (rxn05346_c), EC 2.3.1.179, 2.3.1.180, 2.3.1.41
   Butyryl-ACP + Malonyl-acyl-carrierprotein- => CO2 + 3-Oxohexanoyl-[acp] + ACP  (cytosol)
   Genes: 1613_._128_._peg_._114 and 1613_._128_._peg_._118

6. acetyl-CoA:[acyl-carrier-protein] S-acetyltransferase (rxn05349_c), EC 2.3.1.179, 2.3.1.180, 2.3.1.38
   Acetyl-CoA + ACP <=> CoA + Acetyl-ACP  (cytosol)
   Genes: 1613_._128_._peg_._114 and 1613_._128_._peg_._118

7. Acyl-[acyl-carrier-protein]:malonyl-[acyl-carrier-protein] C-acyltransferase (decarboxylating) (rxn05347_c), EC 2.3.1.179, 2.3.1.180, 2.3.1.41
   Malonyl-acyl-carrierprotein- + Acetyl-ACP => CO2 + Acetoacetyl-ACP + ACP  (cytosol)
   Genes: 1613_._128_._peg_._114 and 1613_._128_._peg_._118

8. hexanoyl-[acyl-carrier protein]:malonyl-[acyl-carrier-protein] C-acyltransferase (decarboxylating) (rxn05350_c), EC 2.3.1.179, 2.3.1.180, 2.3.1.41
   H+ + Hexanoyl-ACP + Malonyl-acyl-carrierprotein- => CO2 + 3-oxooctanoyl-acp + ACP  (cytosol)
   Genes: 1613_._128_._peg_._114 and 1613_._128_._peg_._118

9. Decanoyl-[acyl-carrier protein]:malonyl-[acyl-carrier-protein] C-acyltransferase (decarboxylating) (rxn05348_c), EC 2.3.1.179, 2.3.1.180, 2.3.1.41
   Decanoyl-ACP + Malonyl-acyl-carrierprotein- => CO2 + 3-oxododecanoyl-acp + ACP  (cytosol)
   Genes: 1613_._128_._peg_._114 and 1613_._128_._peg_._118

10. Tetradecanoyl-[acyl-carrier protein]:malonyl-[acyl-carrier-protein] C-acyltransferase (decarboxylating) (rxn05344_c), EC 2.3.1.179, 2.3.1.180, 2.3.1.41
   Myristoyl-ACP + Malonyl-acyl-carrierprotein- => CO2 + 3-oxohexadecanoyl-acp + ACP  (cytosol)
   Genes: 1613_._128_._peg_._114 and 1613_._128_._peg_._118

11. Octanoyl-[acyl-carrier protein]:malonyl-[acyl-carrier-protein] C-acyltransferase (decarboxylating) (rxn05343_c), EC 2.3.1.179, 2.3.1.180, 2.3.1.41
   Octanoyl-ACP + Malonyl-acyl-carrierprotein- => CO2 + 3-oxodecanoyl-acp + ACP  (cytosol)
   Genes: 1613_._128_._peg_._114 and 1613_._128_._peg_._118

12. Decanoyl-[acyl-carrier protein]:malonyl-CoA C-acyltransferase(decarboxylating, oxoacyl- and enoyl-reducing) (rxn05327_c), EC 1.3.1.9, 2.3.1.86
   NADH + 2 H+ + (2E)-Decenoyl-[acp] => NAD + Decanoyl-ACP  (cytosol)
   Genes: 1613_._128_._peg_._124

13. Butyryl-[acyl-carrier protein]:malonyl-CoA C-acyltransferase(decarboxylating, oxoacyl- and enoyl-reducing) (rxn05322_c), EC 1.3.1.9, 2.3.1.86
   NADH + 2 H+ + But-2-enoyl-[acyl-carrier protein] => NAD + Butyryl-ACP  (cytosol)
   Genes: 1613_._128_._peg_._124

14. rxn07579 (rxn07579_c), EC 1.3.1.-, 1.3.1.9
   NADH + H+ + (2E)-Octadecenoyl-[acp] <=> NAD + Stearoyl-[acyl-carrier protein]  (cytosol)
   Genes: 1613_._128_._peg_._124

15. Octanoyl-[acyl-carrier protein]:malonyl-CoA C-acyltransferase(decarboxylating, oxoacyl- and enoyl-reducing) (rxn05325_c), EC 1.3.1.9, 2.3.1.86
   NADH + H+ + (2E)-Octenoyl-[acp] => NAD + Octanoyl-ACP  (cytosol)
   Genes: 1613_._128_._peg_._124

16. Hexadecanoyl-[acyl-carrier protein]:malonyl-CoA C-acyltransferase(decarboxylating, oxoacyl- and enoyl-reducing) (rxn05328_c), EC 1.3.1.9, 2.3.1.86
   NADH + H+ + (2E)-Hexadecenoyl-[acp] => NAD + hexadecanoyl-acp  (cytosol)
   Genes: 1613_._128_._peg_._124

17. Tetradecanoyl-[acyl-carrier protein]:malonyl-CoA C-acyltransferase(decarboxylating, oxoacyl- and enoyl-reducing) (rxn05323_c), EC 1.3.1.9, 2.3.1.86
   NADH + 2 H+ + (2E)-Tetradecenoyl-[acp] => NAD + Myristoyl-ACP  (cytosol)
   Genes: 1613_._128_._peg_._124

18. Hexanoyl-[acyl-carrier protein]:malonyl-CoA C-acyltransferase(decarboxylating, oxoacyl- and enoyl-reducing) (rxn05326_c), EC 1.3.1.9, 2.3.1.86
   NADH + H+ + (2E)-Hexenoyl-[acp] => NAD + Hexanoyl-ACP  (cytosol)
   Genes: 1613_._128_._peg_._124